One subsystem of Pseudomonas_aeruginosa_SPT18_SEED_model (liaochen1988/Source_code_for_Pseudomonas_Metabolomics_Paper), a genome-scale metabolic model of Pseudomonas aeruginosa: 10 reactions and 1 gene.
The model file names no subsystems; reactions are grouped by the subsystem or pathway that their identifiers have in BiGG, VMH, KEGG or MetaCyc, so a group may be only a fragment of its pathway.

1. rxn11726, EC 3.1.2.-
   H2O + (7Z,10Z,13Z,16Z)-Docosatetraenoyl-CoA ⇌ CoA + 2 H+ + Adrenic acid  (cytosol_0)
   Genes: fig|287.6646.peg.1454

2. rxn11723, EC 3.1.2.-
   H2O + Nervonoyl-CoA ⇌ CoA + 2 H+ + Nervonic acid  (cytosol_0)
   Genes: fig|287.6646.peg.1454

3. rxn11724, EC 3.1.2.-
   H2O + (7Z,10Z,13Z,16Z,19Z)-Docosapentaenoyl-CoA ⇌ CoA + 2 H+ + Docosapentaenoic acid  (cytosol_0)
   Genes: fig|287.6646.peg.1454

4. rxn11721, EC 3.1.2.-
   H2O + Icosenoyl-CoA ⇌ CoA + 2 H+ + Icosenoic acid  (cytosol_0)
   Genes: fig|287.6646.peg.1454

5. rxn11719, EC 3.1.2.-
   H2O + Behenoyl-CoA ⇌ CoA + H+ + Docosanoate  (cytosol_0)
   Genes: fig|287.6646.peg.1454

6. rxn11722, EC 3.1.2.-
   H2O + Docosenoyl-CoA ⇌ CoA + 2 H+ + Erucic acid  (cytosol_0)
   Genes: fig|287.6646.peg.1454

7. rxn11801, EC 3.1.2.-
   H2O + (13Z,16Z)-Docosadi-13,16-enoyl-CoA ⇌ CoA + 2 H+ + 13,16-Docosadienoic acid  (cytosol_0)
   Genes: fig|287.6646.peg.1454

8. rxn11727, EC 3.1.2.-
   H2O + (11Z,14Z,17Z)-Icosatrienoyl-CoA ⇌ CoA + 2 H+ + ETA  (cytosol_0)
   Genes: fig|287.6646.peg.1454

9. rxn11720, EC 3.1.2.-
   H2O + Lignoceroyl-CoA ⇌ CoA + 2 H+ + tetracosanoate  (cytosol_0)
   Genes: fig|287.6646.peg.1454

10. rxn11725, EC 3.1.2.-
   H2O + (11Z,14Z)-Icosadienoyl-CoA ⇌ CoA + 2 H+ + Icosadienoic acid  (cytosol_0)
   Genes: fig|287.6646.peg.1454

Subsystem: Biosynthesis of unsaturated fatty acids